Cardiolipin Biosynthesis CL(22:5(7Z,10Z,13Z,16Z,19Z)/18:1(11Z)/22:6(4Z,7Z,10Z,13Z,16Z,19Z)/22:6(4Z,7Z,10Z,13Z,16Z,19Z)) (SMP0080286, PW081302)

Organism: Bos taurus
Category: Metabolic

Description:
Cardiolipin (CL) is an important component of the inner mitochondrial membrane where it constitutes about 20% of the total lipid composition. It is essential for the optimal function of numerous enzymes that are involved in mitochondrial energy metabolism. (Wikipedia) Cardiolipin biosynthesis occurs mainly in the mitochondria, but there also exists an alternative synthesis route for CDP-diacylglycerol that takes place in the endoplasmic reticulum. This second route may supplement this pathway. All membrane-localized enzymes are coloured dark green in the image. First, dihydroxyacetone phosphate (or glycerone phosphate) from glycolysis is used by the cytosolic enzyme glycerol-3-phosphate dehydrogenase [NAD(+)] to synthesize sn-glycerol 3-phosphate. Second, the mitochondrial outer membrane enzyme glycerol-3-phosphate acyltransferase esterifies an acyl-group to the sn-1 position of sn-glycerol 3-phosphate to form 1-acyl-sn-glycerol 3-phosphate (lysophosphatidic acid or LPA). Third, the enzyme 1-acyl-sn-glycerol-3-phosphate acyltransferase converts LPA into phosphatidic acid (PA or 1,2-diacyl-sn-glycerol 3-phosphate) by esterifying an acyl-group to the sn-2 position of the glycerol backbone. PA is then transferred to the inner mitochondrial membrane to continue cardiolipin synthesis. Fourth, magnesium-dependent phosphatidate cytidylyltransferase catalyzes the conversion of PA into CDP-diacylglycerol. Fifth, CDP-diacylglycerol--glycerol-3-phosphate 3-phosphatidyltransferase synthesizes phosphatidylglycerophosphate (PGP). Sixth, phosphatidylglycerophosphatase and protein-tyrosine phosphatase dephosphorylates PGP to form phosphatidylglycerol (PG). Last, cardiolipin synthase catalyzes the synthesis of cardiolipin by transferring a phosphatidyl group from a second CDP-diacylglycerol to PG. It requires a divalent metal cation cofactor.

Steps:
1. NADH + Dihydroxyacetone phosphate + Hydrogen Ion => NAD + Glycerol 3-phosphate; catalysed by Glycerol-3-phosphate dehydrogenase [NAD(+)], cytoplasmic (GPD1)
2. Clupanodonoyl-CoA + Glycerol 3-phosphate => Coenzyme A + LPA(22:5(7Z,10Z,13Z,16Z,19Z)/0:0); catalysed by Dihydroxyacetone phosphate acyltransferase (GNPAT)
3. LPA(22:5(7Z,10Z,13Z,16Z,19Z)/0:0) + cis-Vaccenoyl-CoA => Coenzyme A + PA(22:5(7Z,10Z,13Z,16Z,19Z)/18:1(11Z)); catalysed by 1-acyl-sn-glycerol-3-phosphate acyltransferase delta (AGPAT4)
4. Transport: PA(22:5(7Z,10Z,13Z,16Z,19Z)/18:1(11Z)) [Mitochondrial Outer Membrane] => PA(22:5(7Z,10Z,13Z,16Z,19Z)/18:1(11Z)) [Mitochondrial Inner Membrane]
5. Cytidine triphosphate + PA(22:5(7Z,10Z,13Z,16Z,19Z)/18:1(11Z)) => CDP-DG(22:5(7Z,10Z,13Z,16Z,19Z)/18:1(11Z)) + Pyrophosphate; catalysed by Phosphatidate cytidylyltransferase 2 (CDS2); EC 2.7.7.41
6. CDP-DG(22:5(7Z,10Z,13Z,16Z,19Z)/18:1(11Z)) + Glycerol 3-phosphate => Cytidine monophosphate + PGP(22:5(7Z,10Z,13Z,16Z,19Z)/18:1(11Z)); catalysed by CDP-diacylglycerol--glycerol-3-phosphate 3-phosphatidyltransferase, mitochondrial (PGS1); EC 2.7.8.5
7. PGP(22:5(7Z,10Z,13Z,16Z,19Z)/18:1(11Z)) + Water => PG(22:5(7Z,10Z,13Z,16Z,19Z)/18:1(11Z)) + Phosphate; catalysed by Protein tyrosine phosphatase, mitochondrial 1 (PTPMT1)
8. PG(22:5(7Z,10Z,13Z,16Z,19Z)/18:1(11Z)) + CDP-DG(22:6(4Z,7Z,10Z,13Z,16Z,19Z)/22:6(4Z,7Z,10Z,13Z,16Z,19Z)) => Cytidine monophosphate + CL(22:5(7Z,10Z,13Z,16Z,19Z)/18:1(11Z)/22:6(4Z,7Z,10Z,13Z,16Z,19Z)/22:6(4Z,7Z,10Z,13Z,16Z,19Z)); catalysed by CRLS1 protein (CRLS1)

Linked pathways:
Glycolysis via Dihydroxyacetone phosphate

Proteins:
Glycerol-3-phosphate dehydrogenase [NAD(+)], cytoplasmic (GPD1, Q5EA88); Phosphatidate cytidylyltransferase 2 (CDS2, A0JNC1); Dihydroxyacetone phosphate acyltransferase (GNPAT, A4IF87); CDP-diacylglycerol--glycerol-3-phosphate 3-phosphatidyltransferase, mitochondrial (PGS1, Q2KJ28); CRLS1 protein (CRLS1, A5PJS7); Protein tyrosine phosphatase, mitochondrial 1 (PTPMT1, Q2NKZ7); 1-acyl-sn-glycerol-3-phosphate acyltransferase delta (AGPAT4, Q5E9R2)

Metabolites:
CDP-DG(22:5(7Z,10Z,13Z,16Z,19Z)/18:1(11Z)); CDP-DG(22:6(4Z,7Z,10Z,13Z,16Z,19Z)/22:6(4Z,7Z,10Z,13Z,16Z,19Z)); CL(22:5(7Z,10Z,13Z,16Z,19Z)/18:1(11Z)/22:6(4Z,7Z,10Z,13Z,16Z,19Z)/22:6(4Z,7Z,10Z,13Z,16Z,19Z)); Clupanodonoyl-CoA; Coenzyme A; Cytidine monophosphate; Cytidine triphosphate; Dihydroxyacetone phosphate; Glycerol 3-phosphate; Hydrogen Ion; LPA(22:5(7Z,10Z,13Z,16Z,19Z)/0:0); NAD; NADH; PA(22:5(7Z,10Z,13Z,16Z,19Z)/18:1(11Z)); PG(22:5(7Z,10Z,13Z,16Z,19Z)/18:1(11Z)); PGP(22:5(7Z,10Z,13Z,16Z,19Z)/18:1(11Z)); Phosphate; Pyrophosphate; Water; cis-Vaccenoyl-CoA